Pathway: ABC transporters - Wigglesworthia glossinidia endosymbiont of Glossina brevipalpis
KEGG pathway wbr02010
Organism: Wigglesworthia glossinidia endosymbiont of Glossina brevipalpis (Prokaryotes > Bacteria > Enterobacteria > Wigglesworthia)
The steps and any description are KEGG's general ones. This genome's genes are matched to them by orthology.
Class: Environmental Information Processing > Membrane transport

Interactions and regulation (reference wiring, genes placed by orthology)
* Lipoprotein is linked to the complex of ycfV [lolD] + ycfU [lolC_E_F]/ycfW [lolC_E_F] (relation type not given).
* Lipopolysaccharide is linked to the complex of yhbG [lptB] + yjgQ [lptG] + yjgP [lptF] (relation type not given).
* Zinc cation is linked to the complex of yebM [znuC] + yebI [znuB] (relation type not given).

Genes
* yebI: Cell envelope [K09816]
* yebM: Transport and binding proteins [K09817; EC 7.2.2.20]
* ycfU: Hypothetical proteins [K09808]
* ycfW: Hypothetical proteins [K09808]
* ycfV: Transport and binding proteins [K09810; EC 7.6.2.-]
* yjgP: Hypothetical proteins [K07091]
* yjgQ: Hypothetical proteins [K11720]
* yhbG: Transport and binding proteins [K06861; EC 7.5.2.5]
* msbA: Transport and binding proteins [K11085; EC 7.5.2.6]
* mdl: Transport and binding proteins [K18889]
* mdlB: Transport and binding proteins [K18890]
